results_no_weight_file (opencobra/cobratoolbox): Transport (part 26 of 50)
Organism: Escherichia coli str. K-12 substr. MG1655
14343 reactions.
The model file names no subsystems; reactions are grouped by the subsystem or pathway that their identifiers have in BiGG, VMH, KEGG or MetaCyc, so a group may be only a fragment of its pathway.

- Amaranthin [extracellular space] <-> Amaranthin [cytosol]. Transport of-C08537 ([c] to[e]), no gene assigned.
- Amaranthin [periplasm] <-> Amaranthin [cytosol]. Transport of-C08537 ([c] to[p]), no gene assigned.
- Betalamic acid [extracellular space] <-> Betalamic acid [cytosol]. Transport of-C08538 ([c] to[e]), no gene assigned.
- Betalamic acid [periplasm] <-> Betalamic acid [cytosol]. Transport of-C08538 ([c] to[p]), no gene assigned.
- Betanidin [extracellular space] <-> Betanidin [cytosol]. Transport of-C08539 ([c] to[e]), no gene assigned.
- Betanidin [periplasm] <-> Betanidin [cytosol]. Transport of-C08539 ([c] to[p]), no gene assigned.
- Betanin [extracellular space] <-> Betanin [cytosol]. Transport of-C08540 ([c] to[e]), no gene assigned.
- Betanin [periplasm] <-> Betanin [cytosol]. Transport of-C08540 ([c] to[p]), no gene assigned.
- Celosianin II [extracellular space] <-> Celosianin II [cytosol]. Transport of-C08542 ([c] to[e]), no gene assigned.
- Celosianin II [periplasm] <-> Celosianin II [cytosol]. Transport of-C08542 ([c] to[p]), no gene assigned.
- Dopaxanthin [extracellular space] <-> Dopaxanthin [cytosol]. Transport of-C08543 ([c] to[e]), no gene assigned.
- Dopaxanthin [periplasm] <-> Dopaxanthin [cytosol]. Transport of-C08543 ([c] to[p]), no gene assigned.
- Gomphrenin-I [extracellular space] <-> Gomphrenin-I [cytosol]. Transport of-C08544 ([c] to[e]), no gene assigned.
- Gomphrenin-I [periplasm] <-> Gomphrenin-I [cytosol]. Transport of-C08544 ([c] to[p]), no gene assigned.
- Lampranthin II [extracellular space] <-> Lampranthin II [cytosol]. Transport of-C08552 ([c] to[e]), no gene assigned.
- Lampranthin II [periplasm] <-> Lampranthin II [cytosol]. Transport of-C08552 ([c] to[p]), no gene assigned.
- Miraxanthin-V [extracellular space] <-> Miraxanthin-V [cytosol]. Transport of-C08557 ([c] to[e]), no gene assigned.
- Miraxanthin-V [periplasm] <-> Miraxanthin-V [cytosol]. Transport of-C08557 ([c] to[p]), no gene assigned.
- Portulacaxanthin II [extracellular space] <-> Portulacaxanthin II [cytosol]. Transport of-C08565 ([c] to[e]), no gene assigned.
- Portulacaxanthin II [periplasm] <-> Portulacaxanthin II [cytosol]. Transport of-C08565 ([c] to[p]), no gene assigned.
- Aureusidin [extracellular space] <-> Aureusidin [cytosol]. Transport of-C08576 ([c] to[e]), no gene assigned.
- Aureusidin [periplasm] <-> Aureusidin [cytosol]. Transport of-C08576 ([c] to[p]), no gene assigned.
- Bracteatin [extracellular space] <-> Bracteatin [cytosol]. Transport of-C08577 ([c] to[e]), no gene assigned.
- Bracteatin [periplasm] <-> Bracteatin [cytosol]. Transport of-C08577 ([c] to[p]), no gene assigned.
- Butein [extracellular space] <-> Butein [cytosol]. Transport of-C08578 ([c] to[e]), no gene assigned.
- Butein [periplasm] <-> Butein [cytosol]. Transport of-C08578 ([c] to[p]), no gene assigned.
- Antheraxanthin [extracellular space] <-> Antheraxanthin [cytosol]. Transport of-C08579 ([c] to[e]), no gene assigned.
- Antheraxanthin [periplasm] <-> Antheraxanthin [cytosol]. Transport of-C08579 ([c] to[p]), no gene assigned.
- Astaxanthin [extracellular space] <-> Astaxanthin [cytosol]. Transport of-C08580 ([c] to[e]), no gene assigned.
- Astaxanthin [periplasm] <-> Astaxanthin [cytosol]. Transport of-C08580 ([c] to[p]), no gene assigned.
- Canthaxanthin [extracellular space] <-> Canthaxanthin [cytosol]. Transport of-C08583 ([c] to[e]), no gene assigned.
- Canthaxanthin [periplasm] <-> Canthaxanthin [cytosol]. Transport of-C08583 ([c] to[p]), no gene assigned.
- Capsanthin [extracellular space] <-> Capsanthin [cytosol]. Transport of-C08584 ([c] to[e]), no gene assigned.
- Capsanthin [periplasm] <-> Capsanthin [cytosol]. Transport of-C08584 ([c] to[p]), no gene assigned.
- Capsorubin [extracellular space] <-> Capsorubin [cytosol]. Transport of-C08585 ([c] to[e]), no gene assigned.
- Capsorubin [periplasm] <-> Capsorubin [cytosol]. Transport of-C08585 ([c] to[p]), no gene assigned.
- delta-Carotene [extracellular space] <-> delta-Carotene [cytosol]. Transport of-C08586 ([c] to[e]), no gene assigned.
- delta-Carotene [periplasm] <-> delta-Carotene [cytosol]. Transport of-C08586 ([c] to[p]), no gene assigned.
- Zeinoxanthin [extracellular space] <-> Zeinoxanthin [cytosol]. Transport of-C08590 ([c] to[e]), no gene assigned.
- Zeinoxanthin [periplasm] <-> Zeinoxanthin [cytosol]. Transport of-C08590 ([c] to[p]), no gene assigned.
- beta-Cryptoxanthin [extracellular space] <-> beta-Cryptoxanthin [cytosol]. Transport of-C08591 ([c] to[e]), no gene assigned.
- beta-Cryptoxanthin [periplasm] <-> beta-Cryptoxanthin [cytosol]. Transport of-C08591 ([c] to[p]), no gene assigned.
- Echinenone [extracellular space] <-> Echinenone [cytosol]. Transport of-C08592 ([c] to[e]), no gene assigned.
- Echinenone [periplasm] <-> Echinenone [cytosol]. Transport of-C08592 ([c] to[p]), no gene assigned.
- Lutein [extracellular space] <-> Lutein [cytosol]. Transport of-C08601 ([c] to[e]), no gene assigned.
- Lutein [periplasm] <-> Lutein [cytosol]. Transport of-C08601 ([c] to[p]), no gene assigned.
- Cyanidin 3-O-glucoside [extracellular space] <-> Cyanidin 3-O-glucoside [cytosol]. Transport of-C08604 ([c] to[e]), no gene assigned.
- Cyanidin 3-O-glucoside [periplasm] <-> Cyanidin 3-O-glucoside [cytosol]. Transport of-C08604 ([c] to[p]), no gene assigned.
- Neoxanthin [extracellular space] <-> Neoxanthin [cytosol]. Transport of-C08606 ([c] to[e]), no gene assigned.
- Neoxanthin [periplasm] <-> Neoxanthin [cytosol]. Transport of-C08606 ([c] to[p]), no gene assigned.
- Violaxanthin [extracellular space] <-> Violaxanthin [cytosol]. Transport of-C08614 ([c] to[e]), no gene assigned.
- Violaxanthin [periplasm] <-> Violaxanthin [cytosol]. Transport of-C08614 ([c] to[p]), no gene assigned.
- alpha-Amyrin [extracellular space] <-> alpha-Amyrin [cytosol]. Transport of-C08615 ([c] to[e]), no gene assigned.
- alpha-Amyrin [periplasm] <-> alpha-Amyrin [cytosol]. Transport of-C08615 ([c] to[p]), no gene assigned.
- beta-Amyrin [extracellular space] <-> beta-Amyrin [cytosol]. Transport of-C08616 ([c] to[e]), no gene assigned.
- beta-Amyrin [periplasm] <-> beta-Amyrin [cytosol]. Transport of-C08616 ([c] to[p]), no gene assigned.
- Cyanidin 3-O-rutinoside [extracellular space] <-> Cyanidin 3-O-rutinoside [cytosol]. Transport of-C08620 ([c] to[e]), no gene assigned.
- Cyanidin 3-O-rutinoside [periplasm] <-> Cyanidin 3-O-rutinoside [cytosol]. Transport of-C08620 ([c] to[p]), no gene assigned.
- Euphol [extracellular space] <-> Euphol [cytosol]. Transport of-C08624 ([c] to[e]), no gene assigned.
- Euphol [periplasm] <-> Euphol [cytosol]. Transport of-C08624 ([c] to[p]), no gene assigned.
- Hopane-29-acetate [extracellular space] <-> Hopane-29-acetate [cytosol]. Transport of-C08627 ([c] to[e]), no gene assigned.
- Hopane-29-acetate [periplasm] <-> Hopane-29-acetate [cytosol]. Transport of-C08627 ([c] to[p]), no gene assigned.
- Lupeol [extracellular space] <-> Lupeol [cytosol]. Transport of-C08628 ([c] to[e]), no gene assigned.
- Lupeol [periplasm] <-> Lupeol [cytosol]. Transport of-C08628 ([c] to[p]), no gene assigned.
- Cyanin [extracellular space] <-> Cyanin [cytosol]. Transport of-C08639 ([c] to[e]), no gene assigned.
- Cyanin [periplasm] <-> Cyanin [cytosol]. Transport of-C08639 ([c] to[p]), no gene assigned.
- Gentiodelphin [extracellular space] <-> Gentiodelphin [cytosol]. Transport of-C08641 ([c] to[e]), no gene assigned.
- Gentiodelphin [periplasm] <-> Gentiodelphin [cytosol]. Transport of-C08641 ([c] to[p]), no gene assigned.
- Isoliquiritigenin [extracellular space] <-> Isoliquiritigenin [cytosol]. Transport of-C08650 ([c] to[e]), no gene assigned.
- Isoliquiritigenin [periplasm] <-> Isoliquiritigenin [cytosol]. Transport of-C08650 ([c] to[p]), no gene assigned.
- Polysialic acid acetylated at O-9 [extracellular space] <-> Polysialic acid acetylated at O-9 [cytosol]. Transport of-C08721 ([c] to[e]), no gene assigned.
- Polysialic acid acetylated at O-9 [periplasm] <-> Polysialic acid acetylated at O-9 [cytosol]. Transport of-C08721 ([c] to[p]), no gene assigned.
- Pelargonin [extracellular space] <-> Pelargonin [cytosol]. Transport of-C08725 ([c] to[e]), no gene assigned.
- Pelargonin [periplasm] <-> Pelargonin [cytosol]. Transport of-C08725 ([c] to[p]), no gene assigned.
- Ammeline [extracellular space] <-> Ammeline [cytosol]. Transport of-C08733 ([c] to[e]), no gene assigned.
- Ammeline [periplasm] <-> Ammeline [cytosol]. Transport of-C08733 ([c] to[p]), no gene assigned.
- Ammelide [extracellular space] <-> Ammelide [cytosol]. Transport of-C08734 ([c] to[e]), no gene assigned.
- Ammelide [periplasm] <-> Ammelide [cytosol]. Transport of-C08734 ([c] to[p]), no gene assigned.
- 2-Chloro-4-hydroxy-6-amino-1,3,5-triazine [extracellular space] <-> 2-Chloro-4-hydroxy-6-amino-1,3,5-triazine [cytosol]. Transport of-C08735 ([c] to[e]), no gene assigned.
- 2-Chloro-4-hydroxy-6-amino-1,3,5-triazine [periplasm] <-> 2-Chloro-4-hydroxy-6-amino-1,3,5-triazine [cytosol]. Transport of-C08735 ([c] to[p]), no gene assigned.
- Melamine [extracellular space] <-> Melamine [cytosol]. Transport of-C08737 ([c] to[e]), no gene assigned.
- Melamine [periplasm] <-> Melamine [cytosol]. Transport of-C08737 ([c] to[p]), no gene assigned.
- Azadirachtin [extracellular space] <-> Azadirachtin [cytosol]. Transport of-C08748 ([c] to[e]), no gene assigned.
- Azadirachtin [periplasm] <-> Azadirachtin [cytosol]. Transport of-C08748 ([c] to[p]), no gene assigned.
- Cucurbitacin E [extracellular space] <-> Cucurbitacin E [cytosol]. Transport of-C08797 ([c] to[e]), no gene assigned.
- Cucurbitacin E [periplasm] <-> Cucurbitacin E [cytosol]. Transport of-C08797 ([c] to[p]), no gene assigned.
- Brassinolide [extracellular space] <-> Brassinolide [cytosol]. Transport of-C08814 ([c] to[e]), no gene assigned.
- Brassinolide [periplasm] <-> Brassinolide [cytosol]. Transport of-C08814 ([c] to[p]), no gene assigned.
- delta5-Avenasterol [extracellular space] <-> delta5-Avenasterol [cytosol]. Transport of-C08821 ([c] to[e]), no gene assigned.
- delta5-Avenasterol [periplasm] <-> delta5-Avenasterol [cytosol]. Transport of-C08821 ([c] to[p]), no gene assigned.
- Lophenol [extracellular space] <-> Lophenol [cytosol]. Transport of-C08825 ([c] to[e]), no gene assigned.
- Lophenol [periplasm] <-> Lophenol [cytosol]. Transport of-C08825 ([c] to[p]), no gene assigned.
- 24-Methylenecycloartanol [extracellular space] <-> 24-Methylenecycloartanol [cytosol]. Transport of-C08830 ([c] to[e]), no gene assigned.
- 24-Methylenecycloartanol [periplasm] <-> 24-Methylenecycloartanol [cytosol]. Transport of-C08830 ([c] to[p]), no gene assigned.
- (25S)-5beta-Spirostan-3beta-ol 3-O-beta-D-glucoside [extracellular space] <-> (25S)-5beta-Spirostan-3beta-ol 3-O-beta-D-glucoside [cytosol]. Transport of-C08886 ([c] to[e]), no gene assigned.
- (25S)-5beta-Spirostan-3beta-ol 3-O-beta-D-glucoside [periplasm] <-> (25S)-5beta-Spirostan-3beta-ol 3-O-beta-D-glucoside [cytosol]. Transport of-C08886 ([c] to[p]), no gene assigned.
- Soyasapogenol B [extracellular space] <-> Soyasapogenol B [cytosol]. Transport of-C08980 ([c] to[e]), no gene assigned.
- Soyasapogenol B [periplasm] <-> Soyasapogenol B [cytosol]. Transport of-C08980 ([c] to[p]), no gene assigned.
- Soyasaponin I [extracellular space] <-> Soyasaponin I [cytosol]. Transport of-C08983 ([c] to[e]), no gene assigned.
- Soyasaponin I [periplasm] <-> Soyasaponin I [cytosol]. Transport of-C08983 ([c] to[p]), no gene assigned.
- Ajmalicine [extracellular space] <-> Ajmalicine [cytosol]. Transport of-C09024 ([c] to[e]), no gene assigned.
- Ajmalicine [periplasm] <-> Ajmalicine [cytosol]. Transport of-C09024 ([c] to[p]), no gene assigned.
- Elaeagnine [extracellular space] <-> Elaeagnine [cytosol]. Transport of-C09089 ([c] to[e]), no gene assigned.
- Elaeagnine [periplasm] <-> Elaeagnine [cytosol]. Transport of-C09089 ([c] to[p]), no gene assigned.
- Geranylgeraniol [extracellular space] <-> Geranylgeraniol [cytosol]. Transport of-C09094 ([c] to[e]), no gene assigned.
- Geranylgeraniol [periplasm] <-> Geranylgeraniol [cytosol]. Transport of-C09094 ([c] to[p]), no gene assigned.
- Prunin [extracellular space] <-> Prunin [cytosol]. Transport of-C09099 ([c] to[e]), no gene assigned.
- Prunin [periplasm] <-> Prunin [cytosol]. Transport of-C09099 ([c] to[p]), no gene assigned.
- Catharanthine [extracellular space] <-> Catharanthine [cytosol]. Transport of-C09107 ([c] to[e]), no gene assigned.
- Catharanthine [periplasm] <-> Catharanthine [cytosol]. Transport of-C09107 ([c] to[p]), no gene assigned.
- Isopimaric acid [extracellular space] <-> Isopimaric acid [cytosol]. Transport of-C09118 ([c] to[e]), no gene assigned.
- Isopimaric acid [periplasm] <-> Isopimaric acid [cytosol]. Transport of-C09118 ([c] to[p]), no gene assigned.
- Genistin [extracellular space] <-> Genistin [cytosol]. Transport of-C09126 ([c] to[e]), no gene assigned.
- Genistin [periplasm] <-> Genistin [cytosol]. Transport of-C09126 ([c] to[p]), no gene assigned.
- Sclareol [extracellular space] <-> Sclareol [cytosol]. Transport of-C09183 ([c] to[e]), no gene assigned.
- Sclareol [periplasm] <-> Sclareol [cytosol]. Transport of-C09183 ([c] to[p]), no gene assigned.
- Stevioside [extracellular space] <-> Stevioside [cytosol]. Transport of-C09189 ([c] to[e]), no gene assigned.
- Stevioside [periplasm] <-> Stevioside [cytosol]. Transport of-C09189 ([c] to[p]), no gene assigned.
- Strigol [extracellular space] <-> Strigol [cytosol]. Transport of-C09190 ([c] to[e]), no gene assigned.
- Strigol [periplasm] <-> Strigol [cytosol]. Transport of-C09190 ([c] to[p]), no gene assigned.
- Harman [extracellular space] <-> Harman [cytosol]. Transport of-C09209 ([c] to[e]), no gene assigned.
- Harman [periplasm] <-> Harman [cytosol]. Transport of-C09209 ([c] to[p]), no gene assigned.
- Sarpagine [extracellular space] <-> Sarpagine [cytosol]. Transport of-C09239 ([c] to[e]), no gene assigned.
- Sarpagine [periplasm] <-> Sarpagine [cytosol]. Transport of-C09239 ([c] to[p]), no gene assigned.
- Serpentine [extracellular space] <-> Serpentine [cytosol]. Transport of-C09241 ([c] to[e]), no gene assigned.
- Serpentine [periplasm] <-> Serpentine [cytosol]. Transport of-C09241 ([c] to[p]), no gene assigned.
- Tetrahydroharmine [extracellular space] <-> Tetrahydroharmine [cytosol]. Transport of-C09243 ([c] to[e]), no gene assigned.
- Tetrahydroharmine [periplasm] <-> Tetrahydroharmine [cytosol]. Transport of-C09243 ([c] to[p]), no gene assigned.
- Tabersonine [extracellular space] <-> Tabersonine [cytosol]. Transport of-C09244 ([c] to[e]), no gene assigned.
- Tabersonine [periplasm] <-> Tabersonine [cytosol]. Transport of-C09244 ([c] to[p]), no gene assigned.
- Tubulosine [extracellular space] <-> Tubulosine [cytosol]. Transport of-C09248 ([c] to[e]), no gene assigned.
- Tubulosine [periplasm] <-> Tubulosine [cytosol]. Transport of-C09248 ([c] to[p]), no gene assigned.
- Marmesin [extracellular space] <-> Marmesin [cytosol]. Transport of-C09276 ([c] to[e]), no gene assigned.
- Marmesin [periplasm] <-> Marmesin [cytosol]. Transport of-C09276 ([c] to[p]), no gene assigned.
- Ficusin [extracellular space] <-> Ficusin [cytosol]. Transport of-C09305 ([c] to[e]), no gene assigned.
- Ficusin [periplasm] <-> Ficusin [cytosol]. Transport of-C09305 ([c] to[p]), no gene assigned.
- Afzelechin [extracellular space] <-> Afzelechin [cytosol]. Transport of-C09320 ([c] to[e]), no gene assigned.
- Afzelechin [periplasm] <-> Afzelechin [cytosol]. Transport of-C09320 ([c] to[p]), no gene assigned.
- 2'-Hydroxychalcone [extracellular space] <-> 2'-Hydroxychalcone [cytosol]. Transport of-C09321 ([c] to[e]), no gene assigned.
- 2'-Hydroxychalcone [periplasm] <-> 2'-Hydroxychalcone [cytosol]. Transport of-C09321 ([c] to[p]), no gene assigned.
- Alangimarckine [extracellular space] <-> Alangimarckine [cytosol]. Transport of-C09328 ([c] to[e]), no gene assigned.
- Alangimarckine [periplasm] <-> Alangimarckine [cytosol]. Transport of-C09328 ([c] to[p]), no gene assigned.
- Alangiside [extracellular space] <-> Alangiside [cytosol]. Transport of-C09330 ([c] to[e]), no gene assigned.
- Alangiside [periplasm] <-> Alangiside [cytosol]. Transport of-C09330 ([c] to[p]), no gene assigned.
- (6S)-H4PteGlu2 [extracellular space] <-> (6S)-H4PteGlu2 [cytosol]. Transport of-C09332 ([c] to[e]), no gene assigned.
- (6S)-H4PteGlu2 [periplasm] <-> (6S)-H4PteGlu2 [cytosol]. Transport of-C09332 ([c] to[p]), no gene assigned.
- Ankorine [extracellular space] <-> Ankorine [cytosol]. Transport of-C09337 ([c] to[e]), no gene assigned.
- Ankorine [periplasm] <-> Ankorine [cytosol]. Transport of-C09337 ([c] to[p]), no gene assigned.
- Cephaeline [extracellular space] <-> Cephaeline [cytosol]. Transport of-C09390 ([c] to[e]), no gene assigned.
- Cephaeline [periplasm] <-> Cephaeline [cytosol]. Transport of-C09390 ([c] to[p]), no gene assigned.
- Emetine [extracellular space] <-> Emetine [cytosol]. Transport of-C09421 ([c] to[e]), no gene assigned.
- Emetine [periplasm] <-> Emetine [cytosol]. Transport of-C09421 ([c] to[p]), no gene assigned.
- Isoboldine [extracellular space] <-> Isoboldine [cytosol]. Transport of-C09541 ([c] to[e]), no gene assigned.
- Isoboldine [periplasm] <-> Isoboldine [cytosol]. Transport of-C09541 ([c] to[p]), no gene assigned.
- Magnoflorine [extracellular space] <-> Magnoflorine [cytosol]. Transport of-C09581 ([c] to[e]), no gene assigned.
- Magnoflorine [periplasm] <-> Magnoflorine [cytosol]. Transport of-C09581 ([c] to[p]), no gene assigned.
- Butin [extracellular space] <-> Butin [cytosol]. Transport of-C09614 ([c] to[e]), no gene assigned.
- Butin [periplasm] <-> Butin [cytosol]. Transport of-C09614 ([c] to[p]), no gene assigned.
- Levomenol [extracellular space] <-> Levomenol [cytosol]. Transport of-C09621 ([c] to[e]), no gene assigned.
- Levomenol [periplasm] <-> Levomenol [cytosol]. Transport of-C09621 ([c] to[p]), no gene assigned.
- Caryophyllene [extracellular space] <-> Caryophyllene [cytosol]. Transport of-C09629 ([c] to[e]), no gene assigned.
- Caryophyllene [periplasm] <-> Caryophyllene [cytosol]. Transport of-C09629 ([c] to[p]), no gene assigned.
- (-)-Salsolinol [extracellular space] <-> (-)-Salsolinol [cytosol]. Transport of-C09642 ([c] to[e]), no gene assigned.
- (-)-Salsolinol [periplasm] <-> (-)-Salsolinol [cytosol]. Transport of-C09642 ([c] to[p]), no gene assigned.
- Tetrandrine [extracellular space] <-> Tetrandrine [cytosol]. Transport of-C09654 ([c] to[e]), no gene assigned.
- Tetrandrine [periplasm] <-> Tetrandrine [cytosol]. Transport of-C09654 ([c] to[p]), no gene assigned.
- alpha-Farnesene [extracellular space] <-> alpha-Farnesene [cytosol]. Transport of-C09665 ([c] to[e]), no gene assigned.
- alpha-Farnesene [periplasm] <-> alpha-Farnesene [cytosol]. Transport of-C09665 ([c] to[p]), no gene assigned.
- beta-Farnesene [extracellular space] <-> beta-Farnesene [cytosol]. Transport of-C09666 ([c] to[e]), no gene assigned.
- beta-Farnesene [periplasm] <-> beta-Farnesene [cytosol]. Transport of-C09666 ([c] to[p]), no gene assigned.
- Germacrene B [extracellular space] <-> Germacrene B [cytosol]. Transport of-C09672 ([c] to[e]), no gene assigned.
- Germacrene B [periplasm] <-> Germacrene B [cytosol]. Transport of-C09672 ([c] to[p]), no gene assigned.
- Humulene [extracellular space] <-> Humulene [cytosol]. Transport of-C09684 ([c] to[e]), no gene assigned.
- Humulene [periplasm] <-> Humulene [cytosol]. Transport of-C09684 ([c] to[p]), no gene assigned.
- Juvenile hormone III [extracellular space] <-> Juvenile hormone III [cytosol]. Transport of-C09694 ([c] to[e]), no gene assigned.
- Juvenile hormone III [periplasm] <-> Juvenile hormone III [cytosol]. Transport of-C09694 ([c] to[p]), no gene assigned.
- Longifolene [extracellular space] <-> Longifolene [cytosol]. Transport of-C09699 ([c] to[e]), no gene assigned.
- Longifolene [periplasm] <-> Longifolene [cytosol]. Transport of-C09699 ([c] to[p]), no gene assigned.
- Nerolidol [extracellular space] <-> Nerolidol [cytosol]. Transport of-C09704 ([c] to[e]), no gene assigned.
- Nerolidol [periplasm] <-> Nerolidol [cytosol]. Transport of-C09704 ([c] to[p]), no gene assigned.
- Phaseic acid [extracellular space] <-> Phaseic acid [cytosol]. Transport of-C09707 ([c] to[e]), no gene assigned.
- Phaseic acid [periplasm] <-> Phaseic acid [cytosol]. Transport of-C09707 ([c] to[p]), no gene assigned.
- beta-Selinene [extracellular space] <-> beta-Selinene [cytosol]. Transport of-C09723 ([c] to[e]), no gene assigned.
- beta-Selinene [periplasm] <-> beta-Selinene [cytosol]. Transport of-C09723 ([c] to[p]), no gene assigned.
- (-)-Epicatechin [extracellular space] <-> (-)-Epicatechin [cytosol]. Transport of-C09727 ([c] to[e]), no gene assigned.
- (-)-Epicatechin [periplasm] <-> (-)-Epicatechin [cytosol]. Transport of-C09727 ([c] to[p]), no gene assigned.
- Fisetinin-3,4-diol [extracellular space] <-> Fisetinin-3,4-diol [cytosol]. Transport of-C09736 ([c] to[e]), no gene assigned.
- Fisetinin-3,4-diol [periplasm] <-> Fisetinin-3,4-diol [cytosol]. Transport of-C09736 ([c] to[p]), no gene assigned.
- Garbanzol [extracellular space] <-> Garbanzol [cytosol]. Transport of-C09751 ([c] to[e]), no gene assigned.
- Garbanzol [periplasm] <-> Garbanzol [cytosol]. Transport of-C09751 ([c] to[p]), no gene assigned.
- Homoeriodictyol [extracellular space] <-> Homoeriodictyol [cytosol]. Transport of-C09756 ([c] to[e]), no gene assigned.
- Homoeriodictyol [periplasm] <-> Homoeriodictyol [cytosol]. Transport of-C09756 ([c] to[p]), no gene assigned.
- Liquiritigenin [extracellular space] <-> Liquiritigenin [cytosol]. Transport of-C09762 ([c] to[e]), no gene assigned.
- Liquiritigenin [periplasm] <-> Liquiritigenin [cytosol]. Transport of-C09762 ([c] to[p]), no gene assigned.
- Asperuloside [extracellular space] <-> Asperuloside [cytosol]. Transport of-C09769 ([c] to[e]), no gene assigned.
- Asperuloside [periplasm] <-> Asperuloside [cytosol]. Transport of-C09769 ([c] to[p]), no gene assigned.
- Gentiopicrin [extracellular space] <-> Gentiopicrin [cytosol]. Transport of-C09782 ([c] to[e]), no gene assigned.
- Gentiopicrin [periplasm] <-> Gentiopicrin [cytosol]. Transport of-C09782 ([c] to[p]), no gene assigned.
- Naringin [extracellular space] <-> Naringin [cytosol]. Transport of-C09789 ([c] to[e]), no gene assigned.
- Naringin [periplasm] <-> Naringin [cytosol]. Transport of-C09789 ([c] to[p]), no gene assigned.
- Neohesperidin [extracellular space] <-> Neohesperidin [cytosol]. Transport of-C09806 ([c] to[e]), no gene assigned.
- Neohesperidin [periplasm] <-> Neohesperidin [cytosol]. Transport of-C09806 ([c] to[p]), no gene assigned.
- Cyclohex-2,5-diene-1-carboxyl-CoA [extracellular space] <-> Cyclohex-2,5-diene-1-carboxyl-CoA [cytosol]. Transport of-C09809 ([c] to[e]), no gene assigned.
- Cyclohex-2,5-diene-1-carboxyl-CoA [periplasm] <-> Cyclohex-2,5-diene-1-carboxyl-CoA [cytosol]. Transport of-C09809 ([c] to[p]), no gene assigned.
- Cyclohex-1,4-diene-1-carboxyl-CoA [extracellular space] <-> Cyclohex-1,4-diene-1-carboxyl-CoA [cytosol]. Transport of-C09810 ([c] to[e]), no gene assigned.
- Cyclohex-1,4-diene-1-carboxyl-CoA [periplasm] <-> Cyclohex-1,4-diene-1-carboxyl-CoA [cytosol]. Transport of-C09810 ([c] to[p]), no gene assigned.
- Cyclohex-1-ene-1-carboxyl-CoA [extracellular space] <-> Cyclohex-1-ene-1-carboxyl-CoA [cytosol]. Transport of-C09811 ([c] to[e]), no gene assigned.
- Cyclohex-1-ene-1-carboxyl-CoA [periplasm] <-> Cyclohex-1-ene-1-carboxyl-CoA [cytosol]. Transport of-C09811 ([c] to[p]), no gene assigned.
- 2-Hydroxycyclohexane-1-carboxyl-CoA [extracellular space] <-> 2-Hydroxycyclohexane-1-carboxyl-CoA [cytosol]. Transport of-C09812 ([c] to[e]), no gene assigned.
- 2-Hydroxycyclohexane-1-carboxyl-CoA [periplasm] <-> 2-Hydroxycyclohexane-1-carboxyl-CoA [cytosol]. Transport of-C09812 ([c] to[p]), no gene assigned.
- 2-Oxocyclohexane-1-carbonyl-CoA [extracellular space] <-> 2-Oxocyclohexane-1-carbonyl-CoA [cytosol]. Transport of-C09813 ([c] to[e]), no gene assigned.
- 2-Oxocyclohexane-1-carbonyl-CoA [periplasm] <-> 2-Oxocyclohexane-1-carbonyl-CoA [cytosol]. Transport of-C09813 ([c] to[p]), no gene assigned.
- Cyanobenzene [extracellular space] <-> Cyanobenzene [cytosol]. Transport of-C09814 ([c] to[e]), no gene assigned.
- Cyanobenzene [periplasm] <-> Cyanobenzene [cytosol]. Transport of-C09814 ([c] to[p]), no gene assigned.
- Benzamide [extracellular space] <-> Benzamide [cytosol]. Transport of-C09815 ([c] to[e]), no gene assigned.
- Benzamide [periplasm] <-> Benzamide [cytosol]. Transport of-C09815 ([c] to[p]), no gene assigned.
- Benzylsuccinate [extracellular space] <-> Benzylsuccinate [cytosol]. Transport of-C09816 ([c] to[e]), no gene assigned.
- Benzylsuccinate [periplasm] <-> Benzylsuccinate [cytosol]. Transport of-C09816 ([c] to[p]), no gene assigned.
- Benzylsuccinyl-CoA [extracellular space] <-> Benzylsuccinyl-CoA [cytosol]. Transport of-C09817 ([c] to[e]), no gene assigned.
- Benzylsuccinyl-CoA [periplasm] <-> Benzylsuccinyl-CoA [cytosol]. Transport of-C09817 ([c] to[p]), no gene assigned.
- E-Phenylitaconyl-CoA [extracellular space] <-> E-Phenylitaconyl-CoA [cytosol]. Transport of-C09818 ([c] to[e]), no gene assigned.
- E-Phenylitaconyl-CoA [periplasm] <-> E-Phenylitaconyl-CoA [cytosol]. Transport of-C09818 ([c] to[p]), no gene assigned.
- (Hydroxymethylphenyl)succinyl-CoA [extracellular space] <-> (Hydroxymethylphenyl)succinyl-CoA [cytosol]. Transport of-C09819 ([c] to[e]), no gene assigned.
- (Hydroxymethylphenyl)succinyl-CoA [periplasm] <-> (Hydroxymethylphenyl)succinyl-CoA [cytosol]. Transport of-C09819 ([c] to[p]), no gene assigned.
- Benzoylsuccinyl-CoA [extracellular space] <-> Benzoylsuccinyl-CoA [cytosol]. Transport of-C09820 ([c] to[e]), no gene assigned.
- Benzoylsuccinyl-CoA [periplasm] <-> Benzoylsuccinyl-CoA [cytosol]. Transport of-C09820 ([c] to[p]), no gene assigned.
- 6-Ketoxycyclohex-1-ene-1-carboxyl-CoA [extracellular space] <-> 6-Ketoxycyclohex-1-ene-1-carboxyl-CoA [cytosol]. Transport of-C09821 ([c] to[e]), no gene assigned.
- 6-Ketoxycyclohex-1-ene-1-carboxyl-CoA [periplasm] <-> 6-Ketoxycyclohex-1-ene-1-carboxyl-CoA [cytosol]. Transport of-C09821 ([c] to[p]), no gene assigned.
- Hexahydrobenzoic acid [extracellular space] <-> Hexahydrobenzoic acid [cytosol]. Transport of-C09822 ([c] to[e]), no gene assigned.
- Hexahydrobenzoic acid [periplasm] <-> Hexahydrobenzoic acid [cytosol]. Transport of-C09822 ([c] to[p]), no gene assigned.
- Cyclohexane-1-carboxyl-CoA [extracellular space] <-> Cyclohexane-1-carboxyl-CoA [cytosol]. Transport of-C09823 ([c] to[e]), no gene assigned.
- Cyclohexane-1-carboxyl-CoA [periplasm] <-> Cyclohexane-1-carboxyl-CoA [cytosol]. Transport of-C09823 ([c] to[p]), no gene assigned.
- 2,6-Dihydroxycyclohexane-1-carboxyl-CoA [extracellular space] <-> 2,6-Dihydroxycyclohexane-1-carboxyl-CoA [cytosol]. Transport of-C09824 ([c] to[e]), no gene assigned.
- 2,6-Dihydroxycyclohexane-1-carboxyl-CoA [periplasm] <-> 2,6-Dihydroxycyclohexane-1-carboxyl-CoA [cytosol]. Transport of-C09824 ([c] to[p]), no gene assigned.
- 6-Oxo-2-hydroxycyclohexane-1-carboxyl-CoA [extracellular space] <-> 6-Oxo-2-hydroxycyclohexane-1-carboxyl-CoA [cytosol]. Transport of-C09825 ([c] to[e]), no gene assigned.
- 6-Oxo-2-hydroxycyclohexane-1-carboxyl-CoA [periplasm] <-> 6-Oxo-2-hydroxycyclohexane-1-carboxyl-CoA [cytosol]. Transport of-C09825 ([c] to[p]), no gene assigned.
- Pinobanksin [extracellular space] <-> Pinobanksin [cytosol]. Transport of-C09826 ([c] to[e]), no gene assigned.
- Pinobanksin [periplasm] <-> Pinobanksin [cytosol]. Transport of-C09826 ([c] to[p]), no gene assigned.
- Pinocembrin [extracellular space] <-> Pinocembrin [cytosol]. Transport of-C09827 ([c] to[e]), no gene assigned.
- Pinocembrin [periplasm] <-> Pinocembrin [cytosol]. Transport of-C09827 ([c] to[p]), no gene assigned.
- Car-3-ene [extracellular space] <-> Car-3-ene [cytosol]. Transport of-C09839 ([c] to[e]), no gene assigned.
- Car-3-ene [periplasm] <-> Car-3-ene [cytosol]. Transport of-C09839 ([c] to[p]), no gene assigned.
- 1,8-Cineol [extracellular space] <-> 1,8-Cineol [cytosol]. Transport of-C09844 ([c] to[e]), no gene assigned.
- 1,8-Cineol [periplasm] <-> 1,8-Cineol [cytosol]. Transport of-C09844 ([c] to[p]), no gene assigned.
- Neral [extracellular space] <-> Neral [cytosol]. Transport of-C09847 ([c] to[e]), no gene assigned.
- Neral [periplasm] <-> Neral [cytosol]. Transport of-C09847 ([c] to[p]), no gene assigned.
- (R)-(+)-Citronellal [extracellular space] <-> (R)-(+)-Citronellal [cytosol]. Transport of-C09848 ([c] to[e]), no gene assigned.
- (R)-(+)-Citronellal [periplasm] <-> (R)-(+)-Citronellal [cytosol]. Transport of-C09848 ([c] to[p]), no gene assigned.
- beta-Citronellol [extracellular space] <-> beta-Citronellol [cytosol]. Transport of-C09849 ([c] to[e]), no gene assigned.
- beta-Citronellol [periplasm] <-> beta-Citronellol [cytosol]. Transport of-C09849 ([c] to[p]), no gene assigned.
- Menthyl acetate [extracellular space] <-> Menthyl acetate [cytosol]. Transport of-C09870 ([c] to[e]), no gene assigned.
- Menthyl acetate [periplasm] <-> Menthyl acetate [cytosol]. Transport of-C09870 ([c] to[p]), no gene assigned.
- Nerol [extracellular space] <-> Nerol [cytosol]. Transport of-C09871 ([c] to[e]), no gene assigned.
- Nerol [periplasm] <-> Nerol [cytosol]. Transport of-C09871 ([c] to[p]), no gene assigned.
- (+-)-2-pinene [extracellular space] <-> (+-)-2-pinene [cytosol]. Transport of-C09880 ([c] to[e]), no gene assigned.
- (+-)-2-pinene [periplasm] <-> (+-)-2-pinene [cytosol]. Transport of-C09880 ([c] to[p]), no gene assigned.
- Pinocarvone [extracellular space] <-> Pinocarvone [cytosol]. Transport of-C09884 ([c] to[e]), no gene assigned.
- Pinocarvone [periplasm] <-> Pinocarvone [cytosol]. Transport of-C09884 ([c] to[p]), no gene assigned.
- Pulegone [extracellular space] <-> Pulegone [cytosol]. Transport of-C09893 ([c] to[e]), no gene assigned.
- Pulegone [periplasm] <-> Pulegone [cytosol]. Transport of-C09893 ([c] to[p]), no gene assigned.
- Actinidine [extracellular space] <-> Actinidine [cytosol]. Transport of-C09910 ([c] to[e]), no gene assigned.
- Actinidine [periplasm] <-> Actinidine [cytosol]. Transport of-C09910 ([c] to[p]), no gene assigned.
- beta-Skytanthine [extracellular space] <-> beta-Skytanthine [cytosol]. Transport of-C09987 ([c] to[e]), no gene assigned.
- beta-Skytanthine [periplasm] <-> beta-Skytanthine [cytosol]. Transport of-C09987 ([c] to[p]), no gene assigned.
- Apigenin 7-(6''-malonylglucoside) [extracellular space] <-> Apigenin 7-(6''-malonylglucoside) [cytosol]. Transport of-C10020 ([c] to[e]), no gene assigned.
- Apigenin 7-(6''-malonylglucoside) [periplasm] <-> Apigenin 7-(6''-malonylglucoside) [cytosol]. Transport of-C10020 ([c] to[p]), no gene assigned.
- Chrysin [extracellular space] <-> Chrysin [cytosol]. Transport of-C10028 ([c] to[e]), no gene assigned.
- Chrysin [periplasm] <-> Chrysin [cytosol]. Transport of-C10028 ([c] to[p]), no gene assigned.
- Galangin [extracellular space] <-> Galangin [cytosol]. Transport of-C10044 ([c] to[e]), no gene assigned.
- Galangin [periplasm] <-> Galangin [cytosol]. Transport of-C10044 ([c] to[p]), no gene assigned.
- Kaempferide [extracellular space] <-> Kaempferide [cytosol]. Transport of-C10098 ([c] to[e]), no gene assigned.
- Kaempferide [periplasm] <-> Kaempferide [cytosol]. Transport of-C10098 ([c] to[p]), no gene assigned.
- (S)-usnate [extracellular space] <-> (S)-usnate [cytosol]. Transport of-C10101 ([c] to[e]), no gene assigned.
- (S)-usnate [periplasm] <-> (S)-usnate [cytosol]. Transport of-C10101 ([c] to[p]), no gene assigned.
- Myricetin [extracellular space] <-> Myricetin [cytosol]. Transport of-C10107 ([c] to[e]), no gene assigned.
- Myricetin [periplasm] <-> Myricetin [cytosol]. Transport of-C10107 ([c] to[p]), no gene assigned.
- Anatabine [extracellular space] <-> Anatabine [cytosol]. Transport of-C10126 ([c] to[e]), no gene assigned.
- Anatabine [periplasm] <-> Anatabine [cytosol]. Transport of-C10126 ([c] to[p]), no gene assigned.
- gamma-Coniceine [extracellular space] <-> gamma-Coniceine [cytosol]. Transport of-C10138 ([c] to[e]), no gene assigned.
- gamma-Coniceine [periplasm] <-> gamma-Coniceine [cytosol]. Transport of-C10138 ([c] to[p]), no gene assigned.
- Lobelanine [extracellular space] <-> Lobelanine [cytosol]. Transport of-C10157 ([c] to[e]), no gene assigned.
- Lobelanine [periplasm] <-> Lobelanine [cytosol]. Transport of-C10157 ([c] to[p]), no gene assigned.
- (-)-Sedamine [extracellular space] <-> (-)-Sedamine [cytosol]. Transport of-C10171 ([c] to[e]), no gene assigned.
- (-)-Sedamine [periplasm] <-> (-)-Sedamine [cytosol]. Transport of-C10171 ([c] to[p]), no gene assigned.
- Swainsonine [extracellular space] <-> Swainsonine [cytosol]. Transport of-C10173 ([c] to[e]), no gene assigned.
- Swainsonine [periplasm] <-> Swainsonine [cytosol]. Transport of-C10173 ([c] to[p]), no gene assigned.
- Quercetin 3-(2G-xylosylrutinoside) [extracellular space] <-> Quercetin 3-(2G-xylosylrutinoside) [cytosol]. Transport of-C10175 ([c] to[e]), no gene assigned.
- Quercetin 3-(2G-xylosylrutinoside) [periplasm] <-> Quercetin 3-(2G-xylosylrutinoside) [cytosol]. Transport of-C10175 ([c] to[p]), no gene assigned.
- Tricetin [extracellular space] <-> Tricetin [cytosol]. Transport of-C10192 ([c] to[e]), no gene assigned.
- Tricetin [periplasm] <-> Tricetin [cytosol]. Transport of-C10192 ([c] to[p]), no gene assigned.
- Anhydroglycinol [extracellular space] <-> Anhydroglycinol [cytosol]. Transport of-C10200 ([c] to[e]), no gene assigned.
- Anhydroglycinol [periplasm] <-> Anhydroglycinol [cytosol]. Transport of-C10200 ([c] to[p]), no gene assigned.
- Coumestrol [extracellular space] <-> Coumestrol [cytosol]. Transport of-C10205 ([c] to[e]), no gene assigned.
- Coumestrol [periplasm] <-> Coumestrol [cytosol]. Transport of-C10205 ([c] to[p]), no gene assigned.
- Daidzein [extracellular space] <-> Daidzein [cytosol]. Transport of-C10208 ([c] to[e]), no gene assigned.
- Daidzein [periplasm] <-> Daidzein [cytosol]. Transport of-C10208 ([c] to[p]), no gene assigned.
- Daidzin [extracellular space] <-> Daidzin [cytosol]. Transport of-C10216 ([c] to[e]), no gene assigned.
- Daidzin [periplasm] <-> Daidzin [cytosol]. Transport of-C10216 ([c] to[p]), no gene assigned.
- Plastoquinone A [extracellular space] <-> Plastoquinone A [cytosol]. Transport of-C10385 ([c] to[e]), no gene assigned.
- Plastoquinone A [periplasm] <-> Plastoquinone A [cytosol]. Transport of-C10385 ([c] to[p]), no gene assigned.
- Ferreirin [extracellular space] <-> Ferreirin [cytosol]. Transport of-C10419 ([c] to[e]), no gene assigned.
- Ferreirin [periplasm] <-> Ferreirin [cytosol]. Transport of-C10419 ([c] to[p]), no gene assigned.
- (-)-Glyceollin II [extracellular space] <-> (-)-Glyceollin II [cytosol]. Transport of-C10422 ([c] to[e]), no gene assigned.
- (-)-Glyceollin II [periplasm] <-> (-)-Glyceollin II [cytosol]. Transport of-C10422 ([c] to[p]), no gene assigned.
- 5-O-Caffeoylshikimic acid [extracellular space] <-> 5-O-Caffeoylshikimic acid [cytosol]. Transport of-C10434 ([c] to[e]), no gene assigned.
- 5-O-Caffeoylshikimic acid [periplasm] <-> 5-O-Caffeoylshikimic acid [cytosol]. Transport of-C10434 ([c] to[p]), no gene assigned.
- Curcumin [extracellular space] <-> Curcumin [cytosol]. Transport of-C10443 ([c] to[e]), no gene assigned.
- Curcumin [periplasm] <-> Curcumin [cytosol]. Transport of-C10443 ([c] to[p]), no gene assigned.
- Dihydrocaffeic acid [extracellular space] <-> Dihydrocaffeic acid [cytosol]. Transport of-C10447 ([c] to[e]), no gene assigned.
- Dihydrocaffeic acid [periplasm] <-> Dihydrocaffeic acid [cytosol]. Transport of-C10447 ([c] to[p]), no gene assigned.
- [6]-Gingerol [extracellular space] <-> [6]-Gingerol [cytosol]. Transport of-C10462 ([c] to[e]), no gene assigned.
- [6]-Gingerol [periplasm] <-> [6]-Gingerol [cytosol]. Transport of-C10462 ([c] to[p]), no gene assigned.
- Isoeugenol [extracellular space] <-> Isoeugenol [cytosol]. Transport of-C10469 ([c] to[e]), no gene assigned.
- Isoeugenol [periplasm] <-> Isoeugenol [cytosol]. Transport of-C10469 ([c] to[p]), no gene assigned.
- Isomethyleugenol [extracellular space] <-> Isomethyleugenol [cytosol]. Transport of-C10478 ([c] to[e]), no gene assigned.
- Isomethyleugenol [periplasm] <-> Isomethyleugenol [cytosol]. Transport of-C10478 ([c] to[p]), no gene assigned.
- Subaphyllin [extracellular space] <-> Subaphyllin [cytosol]. Transport of-C10497 ([c] to[e]), no gene assigned.
- Subaphyllin [periplasm] <-> Subaphyllin [cytosol]. Transport of-C10497 ([c] to[p]), no gene assigned.
- (-)-Maackiain [extracellular space] <-> (-)-Maackiain [cytosol]. Transport of-C10502 ([c] to[e]), no gene assigned.
- (-)-Maackiain [periplasm] <-> (-)-Maackiain [cytosol]. Transport of-C10502 ([c] to[p]), no gene assigned.
- (-)-Medicarpin [extracellular space] <-> (-)-Medicarpin [cytosol]. Transport of-C10503 ([c] to[e]), no gene assigned.
- (-)-Medicarpin [periplasm] <-> (-)-Medicarpin [cytosol]. Transport of-C10503 ([c] to[p]), no gene assigned.
- Ononin [extracellular space] <-> Ononin [cytosol]. Transport of-C10509 ([c] to[e]), no gene assigned.
- Ononin [periplasm] <-> Ononin [cytosol]. Transport of-C10509 ([c] to[p]), no gene assigned.
- Pisatin [extracellular space] <-> Pisatin [cytosol]. Transport of-C10516 ([c] to[e]), no gene assigned.
- Pisatin [periplasm] <-> Pisatin [cytosol]. Transport of-C10516 ([c] to[p]), no gene assigned.
- 2-(beta-D-Glucosyl)-sn-glycerol 3-phosphate [extracellular space] <-> 2-(beta-D-Glucosyl)-sn-glycerol 3-phosphate [cytosol]. Transport of-C10517 ([c] to[e]), no gene assigned.
- 2-(beta-D-Glucosyl)-sn-glycerol 3-phosphate [periplasm] <-> 2-(beta-D-Glucosyl)-sn-glycerol 3-phosphate [cytosol]. Transport of-C10517 ([c] to[p]), no gene assigned.
- Pratensein [extracellular space] <-> Pratensein [cytosol]. Transport of-C10520 ([c] to[e]), no gene assigned.